Pathway: Biosynthesis of secondary metabolites - Porphyrobacter sp. YT40 (part 2 of 3)
KEGG pathway pot01110
Organism: Porphyrobacter sp. YT40 (Prokaryotes > Bacteria > Alphaproteobacteria > Porphyrobacter)
Derived from the reference map by orthology, which does not show that the pathway is active here.

Ubiquinone biosynthesis, prokaryotes, chorismate (+ polyprenyl-PP) => ubiquinol (module M00117, partly present)
9) 3-Demethylubiquinol <=> Ubiquinol. S-Adenosyl-L-methionine + 3-Demethylubiquinol <=> S-Adenosyl-L-homocysteine + Ubiquinol (R12657, EC 2.1.1.64). Catalysed by 2-polyprenyl-6-hydroxyphenyl methylase / 3-demethylubiquinone-9 3-methyltransferase: ubiG.

Siroheme biosynthesis, glutamyl-tRNA => siroheme (module M00846, partly present)
1) L-Glutamyl-tRNA(Glu) <=> (S)-4-Amino-5-oxopentanoate. Reaction R04109. No gene is listed for this step.
2) (S)-4-Amino-5-oxopentanoate <=> 5-Aminolevulinate. Reaction R02272. No gene is listed for this step.
3) 5-Aminolevulinate <=> Porphobilinogen. Reaction R00036 (hemB), as in step 4 of module M00121.
4) Porphobilinogen <=> Hydroxymethylbilane. Reaction R00084 (hemC), as in step 5 of module M00121.
5) Hydroxymethylbilane <=> Uroporphyrinogen III. Reaction R03165 (E2E27_08445), as in step 6 of module M00121.
6) Uroporphyrinogen III <=> Precorrin 2. 2 S-Adenosyl-L-methionine + Uroporphyrinogen III <=> 2 S-Adenosyl-L-homocysteine + Precorrin 2 (R03194, EC 2.1.1.107). Catalysed by uroporphyrin-III C-methyltransferase / precorrin-2 dehydrogenase / sirohydrochlorin ferrochelatase: E2E27_15160; uroporphyrin-III C-methyltransferase: cobA (E2E27_15450).
7) Precorrin 2 <=> Sirohydrochlorin. Precorrin 2 + NAD+ <=> Sirohydrochlorin + NADH + H+ (R03947, EC 1.3.1.76). Catalysed by uroporphyrin-III C-methyltransferase / precorrin-2 dehydrogenase / sirohydrochlorin ferrochelatase: E2E27_15160.
8) Sirohydrochlorin <=> Siroheme. Siroheme + 2 H+ <=> Fe2+ + Sirohydrochlorin (R02864, EC 4.99.1.4). Catalysed by uroporphyrin-III C-methyltransferase / precorrin-2 dehydrogenase / sirohydrochlorin ferrochelatase: E2E27_15160.

Ornithine-ammonia cycle (module M00978, partly present)
1) Ammonia <=> L-Glutamine. ATP + L-Glutamate + Ammonia <=> ADP + Orthophosphate + L-Glutamine (R00253, EC 6.3.1.2). Catalysed by glutamine synthetase: glnA (E2E27_15695).
2) L-Glutamine <=> Carbamoyl phosphate. 2 ATP + L-Glutamine + HCO3- + H2O <=> 2 ADP + Orthophosphate + L-Glutamate + Carbamoyl phosphate (R00575, EC 6.3.5.5). Catalysed by carbamoyl-phosphate synthase large subunit: carB (E2E27_12310); carbamoyl-phosphate synthase small subunit: carA (E2E27_12325).
3) Carbamoyl phosphate <=> L-Citrulline. Carbamoyl phosphate + L-Ornithine <=> Orthophosphate + L-Citrulline (R01398, EC 2.1.3.3). Catalysed by ornithine carbamoyltransferase: argF (E2E27_02320).
4) L-Citrulline <=> N-(L-Arginino)succinate. ATP + L-Citrulline + L-Aspartate <=> AMP + Diphosphate + N-(L-Arginino)succinate (R01954, EC 6.3.4.5). Catalysed by argininosuccinate synthase: E2E27_09750.
5) N-(L-Arginino)succinate <=> L-Arginine. N-(L-Arginino)succinate <=> Fumarate + L-Arginine (R01086, EC 4.3.2.1). Catalysed by argininosuccinate lyase: argH (E2E27_15145).
6) L-Arginine <=> CO2 + Ammonia. Reaction R13308. No gene is listed for this step.

Pantothenate biosynthesis, valine/L-aspartate => pantothenate (module M00119, partly present)
1) L-Valine <=> 3-Methyl-2-oxobutanoic acid. Reaction R01214 (E2E27_09335), as in step 5 of module M00019.
2) 3-Methyl-2-oxobutanoic acid <=> 2-Dehydropantoate. 5,10-Methylenetetrahydrofolate + 3-Methyl-2-oxobutanoic acid + H2O <=> Tetrahydrofolate + 2-Dehydropantoate (R01226, EC 2.1.2.11). Catalysed by 3-methyl-2-oxobutanoate hydroxymethyltransferase: panB (E2E27_12645).
3) 2-Dehydropantoate <=> (R)-Pantoate. Reaction R02472. No gene is listed for this step.
4) New starting compound: L-Aspartate <=> beta-Alanine. Reaction R00489. No gene is listed for this step.
5) (R)-Pantoate + beta-Alanine <=> Pantothenate. ATP + (R)-Pantoate + beta-Alanine <=> AMP + Diphosphate + Pantothenate (R02473, EC 6.3.2.1). Catalysed by pantoate--beta-alanine ligase: E2E27_04140.

Trehalose biosynthesis, D-glucose-1P => trehalose (module M00565, partly present)
1) D-Glucose 1-phosphate <=> ADP-glucose. ATP + D-Glucose 1-phosphate <=> Diphosphate + ADP-glucose (R00948, EC 2.7.7.27). Catalysed by glucose-1-phosphate adenylyltransferase: glgC (E2E27_04455).
2) ADP-glucose <=> Amylose. ADP-glucose + Amylose <=> ADP + Amylose (R02421, EC 2.4.1.21). Catalysed by starch synthase: glgA (E2E27_04450).
3) Amylose <=> Starch (R02110, EC 2.4.1.18). Catalysed by 1,4-alpha-glucan branching enzyme: glgB (E2E27_04460).
4) Starch <=> Maltodextrin. Reaction R11261. No gene is listed for this step.
5) Maltodextrin <=> 1-alpha-D-[(1->4)-alpha-D-Glucosyl](n-1)-alpha-D-glucopyranoside. Reaction R01824. No gene is listed for this step.
6) 1-alpha-D-[(1->4)-alpha-D-Glucosyl](n-1)-alpha-D-glucopyranoside <=> alpha,alpha-Trehalose. Reaction R11256. No gene is listed for this step.

Okenone biosynthesis, bacteria, lycopene => okenone (module M01043, partly present)
1) Lycopene <=> gamma-Carotene. Reaction R05341 (crtY), as in step 1 of module M01045.
2) gamma-Carotene <=> 1'-Hydroxy-gamma-carotene. gamma-Carotene + H2O <=> 1'-Hydroxy-gamma-carotene (R07516, EC 4.2.1.131). Catalysed by carotenoid 1,2-hydratase: E2E27_07355.
3) 1'-Hydroxy-gamma-carotene <=> 1'-Hydroxy-1',2'-dihydro-beta,psi-caroten-4'-one. Reaction R12752. No gene is listed for this step.
4) 1'-Hydroxy-1',2'-dihydro-beta,psi-caroten-4'-one <=> Thiothece-474. 1'-Hydroxy-1',2'-dihydro-beta,psi-caroten-4'-one + S-Adenosyl-L-methionine <=> Thiothece-474 + S-Adenosyl-L-homocysteine (R12753, EC 2.1.1.210). Catalysed by demethylspheroidene O-methyltransferase: E2E27_07345.
5) Thiothece-474 <=> Okenone. Reaction R07849. No gene is listed for this step.

C10-C20 isoprenoid biosynthesis, bacteria (module M00364, partly present)
1) Dimethylallyl diphosphate + Isopentenyl diphosphate <=> Geranyl diphosphate. Dimethylallyl diphosphate + Isopentenyl diphosphate <=> Diphosphate + Geranyl diphosphate (R01658, EC 2.5.1.1). Catalysed by farnesyl diphosphate synthase: E2E27_12440.
2) Geranyl diphosphate + Isopentenyl diphosphate <=> trans,trans-Farnesyl diphosphate. Geranyl diphosphate + Isopentenyl diphosphate <=> Diphosphate + trans,trans-Farnesyl diphosphate (R02003, EC 2.5.1.10). Catalysed by farnesyl diphosphate synthase: E2E27_12440.
3) trans,trans-Farnesyl diphosphate + Isopentenyl diphosphate <=> Geranylgeranyl diphosphate. Reaction R02061. No gene is listed for this step.

Lutein biosynthesis, plants, lycopene => lutein (module M01040, partly present)
1) Lycopene <=> delta-Carotene. Reaction R06963. No gene is listed for this step.
2) delta-Carotene <=> alpha-Carotene (R06962, EC 5.5.1.19). Catalysed by lycopene beta-cyclase: crtY.
3) alpha-Carotene <=> Zeinoxanthin. alpha-Carotene + 2 Reduced ferredoxin + H+ + Oxygen <=> Zeinoxanthin + 2 Oxidized ferredoxin + H2O (R07530, EC 1.14.15.24). Catalysed by beta-carotene 3-hydroxylase: E2E27_07850.
4) Zeinoxanthin <=> Lutein. Reaction R07531. No gene is listed for this step.

Further reactions
- 3-Oxo-OPC8-CoA <=> OPC6-CoA. OPC6-CoA + Acetyl-CoA <=> CoA + 3-Oxo-OPC8-CoA (R07891, EC 2.3.1.16). Catalysed by acetyl-CoA acyltransferase: E2E27_10290, E2E27_15890.
- 3-Oxo-OPC6-CoA <=> OPC4-CoA. OPC4-CoA + Acetyl-CoA <=> CoA + 3-Oxo-OPC6-CoA (R07895, EC 2.3.1.16). Catalysed by acetyl-CoA acyltransferase: E2E27_10290, E2E27_15890.
- 3-Oxo-OPC4-CoA <=> (+)-7-Isojasmonic acid CoA. (+)-7-Isojasmonic acid CoA + Acetyl-CoA <=> CoA + 3-Oxo-OPC4-CoA (R07899, EC 2.3.1.16). Catalysed by acetyl-CoA acyltransferase: E2E27_10290, E2E27_15890.
- Acetyl-CoA <=> Acetoacetyl-CoA. 2 Acetyl-CoA <=> CoA + Acetoacetyl-CoA (R00238, EC 2.3.1.16, 2.3.1.9). Catalysed by acetyl-CoA C-acetyltransferase: E2E27_01140, E2E27_01145, E2E27_01890, E2E27_10290, E2E27_10865, E2E27_15890.
- 2-Phosphoglycolate <=> Glycolate. 2-Phosphoglycolate + H2O <=> Glycolate + Orthophosphate (R01334, EC 3.1.3.18). Catalysed by phosphoglycolate phosphatase: E2E27_07045, E2E27_08760.
- Hydrogen peroxide <=> Oxygen. 2 Hydrogen peroxide <=> Oxygen + 2 H2O (R00009, EC 1.11.1.6). Catalysed by catalase: E2E27_08095.
- Glycine <=> L-Serine. 5,10-Methylenetetrahydrofolate + Glycine + H2O <=> Tetrahydrofolate + L-Serine (R00945, EC 2.1.2.1). Catalysed by glycine hydroxymethyltransferase: E2E27_12355.
- Hydroxypyruvate <=> D-Glycerate. D-Glycerate + NAD+ <=> Hydroxypyruvate + NADH + H+ (R01388, EC 1.1.1.26). Catalysed by glyoxylate reductase: E2E27_10855.
- Glycine <=> Ammonia. Glycine + Tetrahydrofolate + NAD+ <=> 5,10-Methylenetetrahydrofolate + Ammonia + CO2 + NADH + H+ (R01221, EC 1.4.1.27). Catalysed by glycine cleavage system P protein (glycine dehydrogenase) subunit 1: E2E27_06135; glycine cleavage system P protein (glycine dehydrogenase) subunit 2: E2E27_06140; dihydrolipoyl dehydrogenase: lpdA (E2E27_09655), lpdA (E2E27_11305), E2E27_15125; glycine cleavage system T protein (aminomethyltransferase): gcvT (E2E27_06120); glycine cleavage system H protein: gcvH (E2E27_06125).
- Demethylmenaquinol <=> Menaquinol. Demethylmenaquinol + S-Adenosyl-L-methionine <=> Menaquinol + S-Adenosyl-L-homocysteine (R09736, EC 2.1.1.163). Catalysed by demethylmenaquinone methyltransferase / 2-methoxy-6-polyprenyl-1,4-benzoquinol methylase: E2E27_17655.
- D-Fructose 6-phosphate <=> D-Mannose 6-phosphate. D-Mannose 6-phosphate <=> D-Fructose 6-phosphate (R00772, EC 5.3.1.8). Catalysed by mannose-6-phosphate isomerase: E2E27_01295.
- D-Mannose 6-phosphate <=> D-Mannose 1-phosphate (R01818, EC 5.4.2.8). Catalysed by phosphomannomutase: E2E27_04125.
- D-Mannose 1-phosphate <=> GDP-mannose. GTP + D-Mannose 1-phosphate <=> Diphosphate + GDP-mannose (R00885, EC 2.7.7.13). Catalysed by mannose-1-phosphate guanylyltransferase: E2E27_01300.
- Glycine <=> 5-Aminolevulinate. Succinyl-CoA + Glycine <=> 5-Aminolevulinate + CoA + CO2 (R00830, EC 2.3.1.37). Catalysed by 5-aminolevulinate synthase: hemA (E2E27_07200), hemA (E2E27_13325).
- Anthraniloyl-CoA <=> 2-Methylquinolin-4-ol. Anthraniloyl-CoA + 2 Malonyl-CoA <=> 2-Methylquinolin-4-ol + 3 CO2 + 3 CoA (R12049, EC 2.3.1.-). Catalysed by acyl carrier protein: E2E27_02260, E2E27_10710, E2E27_13570.
- Indoleglycerol phosphate <=> Indole. Indoleglycerol phosphate <=> Indole + D-Glyceraldehyde 3-phosphate (R02340, EC 4.2.1.20). Catalysed by tryptophan synthase alpha chain: E2E27_09970; tryptophan synthase beta chain: trpB.
- L-Methionine <=> S-Adenosyl-L-methionine. Orthophosphate + Diphosphate + S-Adenosyl-L-methionine <=> ATP + L-Methionine + H2O (R00177, EC 2.5.1.6). Catalysed by S-adenosylmethionine synthetase: E2E27_03785.
- L-Tryptophan <=> 7-Chloro-L-tryptophan. L-Tryptophan + FADH2 + Cl- + Oxygen + H+ <=> 7-Chloro-L-tryptophan + FAD + 2 H2O (R09570, EC 1.14.19.9). Catalysed by tryptophan 7-halogenase: E2E27_07150, E2E27_07165, E2E27_07685, E2E27_07690, E2E27_07700, E2E27_07705, E2E27_08165, E2E27_09180.
- L-Arogenate <=> L-Phenylalanine. L-Arogenate <=> L-Phenylalanine + H2O + CO2 (R00691, EC 4.2.1.51). Catalysed by prephenate dehydratase: E2E27_00790.
- L-Glutamate + L-Cysteine => gamma-L-Glutamyl-L-cysteine. ATP + L-Glutamate + L-Cysteine <=> ADP + Orthophosphate + gamma-L-Glutamyl-L-cysteine (R00894, EC 6.3.2.2). Catalysed by glutamate---cysteine ligase: E2E27_14345.
- L-Histidine => Hercynine. L-Histidine + 3 S-Adenosyl-L-methionine + H+ <=> Hercynine + 3 S-Adenosyl-L-homocysteine (R01169, EC 2.1.1.44). Catalysed by L-histidine Nalpha-methyltransferase: egtD (E2E27_09150).
- trans,trans-Farnesyl diphosphate <=> di-trans,poly-cis-Undecaprenyl diphosphate. trans,trans-Farnesyl diphosphate + 8 Isopentenyl diphosphate <=> di-trans,poly-cis-Undecaprenyl diphosphate + 8 Diphosphate (R06447, EC 2.5.1.31). Catalysed by undecaprenyl diphosphate synthase: uppS (E2E27_13740).
- trans,trans-Farnesyl diphosphate <=> all-trans-Octaprenyl diphosphate. trans,trans-Farnesyl diphosphate + 5 Isopentenyl diphosphate <=> all-trans-Octaprenyl diphosphate + 5 Diphosphate (R09248, EC 2.5.1.90). Catalysed by octaprenyl-diphosphate synthase: E2E27_13895.
- Acyl-carrier protein + Malonyl-CoA <=> Malonyl-[acyl-carrier protein]. Malonyl-CoA + Acyl-carrier protein <=> CoA + Malonyl-[acyl-carrier protein] (R01626, EC 2.3.1.39). Catalysed by [acyl-carrier-protein] S-malonyltransferase: fabD (E2E27_10250).
- Acetyl-CoA <=> Malonyl-CoA. ATP + Acetyl-CoA + HCO3- <=> ADP + Orthophosphate + Malonyl-CoA (R00742, EC 6.4.1.2). Catalysed by acetyl-CoA carboxylase, biotin carboxylase subunit: accC (E2E27_14030); acetyl-CoA carboxylase carboxyl transferase subunit alpha: E2E27_13115, E2E27_15405; acetyl-CoA carboxylase carboxyl transferase subunit beta: E2E27_09965; acetyl-CoA carboxylase biotin carboxyl carrier protein: accB (E2E27_14025).
- Acetate <=> Acetyl-CoA. ATP + Acetate + CoA <=> AMP + Diphosphate + Acetyl-CoA (R00235, EC 6.2.1.1). Catalysed by acetyl-CoA synthetase: acs (E2E27_15965).
- Propanoyl-CoA + Acetyl-CoA <=> 2-Methylacetoacetyl-CoA. Propanoyl-CoA + Acetyl-CoA <=> CoA + 2-Methylacetoacetyl-CoA (R00927, EC 2.3.1.16). Catalysed by acetyl-CoA acyltransferase: E2E27_10290, E2E27_15890.
- cis-beta-D-Glucosyl-2-hydroxycinnamate <=> cis-2-Hydroxycinnamate. cis-beta-D-Glucosyl-2-hydroxycinnamate + H2O <=> cis-2-Hydroxycinnamate + D-Glucose (R04998, EC 3.2.1.21). Catalysed by beta-glucosidase: E2E27_07720, E2E27_07725, E2E27_07790, E2E27_09205, bglX (E2E27_16455).
- Malonyl-CoA <=> Dodecanoyl-[acyl-carrier protein]. Malonyl-CoA + Acetyl-CoA <=> Dodecanoyl-[acyl-carrier protein] (R11671). Catalysed by 3-oxoacyl-[acyl-carrier protein] reductase: E2E27_07575, fabG (E2E27_10260), E2E27_10455, E2E27_15130; enoyl-[acyl-carrier protein] reductase I: fabI (E2E27_03500); [acyl-carrier-protein] S-malonyltransferase: fabD.
- Oxaloacetate <=> Phosphoenolpyruvate. ATP + Oxaloacetate <=> ADP + Phosphoenolpyruvate + CO2 (R00341, EC 4.1.1.49). Catalysed by phosphoenolpyruvate carboxykinase (ATP): E2E27_15015.
- Pyruvate <=> Phosphoenolpyruvate. ATP + Pyruvate <=> ADP + Phosphoenolpyruvate (R00200, EC 2.7.1.40). Catalysed by pyruvate kinase: pyk (E2E27_01530).
- Pyruvate <=> Acetyl-CoA. Pyruvate + CoA + NAD+ <=> Acetyl-CoA + CO2 + NADH + H+ (R00209, EC 1.2.1.104). Catalysed by pyruvate dehydrogenase E1 component subunit alpha: pdhA (E2E27_11125); pyruvate dehydrogenase E1 component subunit beta: E2E27_11130; dihydrolipoyl dehydrogenase: lpdA, E2E27_15125; pyruvate dehydrogenase E2 component (dihydrolipoyllysine-residue acetyltransferase): E2E27_11320.
- Sinapyl alcohol <=> Syringyl lignin (R03919, EC 1.11.1.21). Catalysed by catalase-peroxidase: katG (E2E27_00950).
- L-Tyrosine <=> 3-(4-Hydroxyphenyl)pyruvate. L-Tyrosine + 2-Oxoglutarate <=> 3-(4-Hydroxyphenyl)pyruvate + L-Glutamate (R00734, EC 2.6.1.57, 2.6.1.9). Catalysed by histidinol-phosphate aminotransferase: E2E27_00320, E2E27_00515; aromatic-amino-acid transaminase: E2E27_07515.
- Coniferyl alcohol <=> Guaiacyl lignin (R02596, EC 1.11.1.21). Catalysed by catalase-peroxidase: katG.
- 4-Coumaryl alcohol <=> p-Hydroxyphenyl lignin (R04007, EC 1.11.1.21). Catalysed by catalase-peroxidase: katG.
- Geranylgeranyl diphosphate <=> Phytyl diphosphate. Geranylgeranyl diphosphate + 3 H+ + 3 NADPH <=> Phytyl diphosphate + 3 NADP+ (R02063, EC 1.3.1.83). Catalysed by geranylgeranyl diphosphate/geranylgeranyl-bacteriochlorophyllide a reductase: E2E27_07290.
- all-trans-Neurosporene <=> beta-Zeacarotene (R04801, EC 5.5.1.19). Catalysed by lycopene beta-cyclase: crtY.
- all-trans-Neurosporene <=> Chloroxanthin. all-trans-Neurosporene + H2O <=> Chloroxanthin (R07532, EC 4.2.1.131). Catalysed by carotenoid 1,2-hydratase: E2E27_07355.
- Chloroxanthin <=> 3,4-Dihydrospheroidene. Chloroxanthin + S-Adenosyl-L-methionine <=> 3,4-Dihydrospheroidene + S-Adenosyl-L-homocysteine (R07533, EC 2.1.1.210). Catalysed by demethylspheroidene O-methyltransferase: E2E27_07345.
- Chloroxanthin <=> Demethylspheroidene (R07534, EC 1.3.99.27). Catalysed by 1-hydroxycarotenoid 3,4-desaturase: crtI.
- Demethylspheroidene <=> Spheroidene. Demethylspheroidene + S-Adenosyl-L-methionine <=> Spheroidene + S-Adenosyl-L-homocysteine (R07535, EC 2.1.1.210). Catalysed by demethylspheroidene O-methyltransferase: E2E27_07345.
- Spheroidene <=> Hydroxyspheroidene. Spheroidene + H2O <=> Hydroxyspheroidene (R07536, EC 4.2.1.131). Catalysed by carotenoid 1,2-hydratase: E2E27_07355.
- Spheroidenone <=> Hydroxyspheroidenone. Spheroidenone + H2O <=> Hydroxyspheroidenone (R07539, EC 4.2.1.131). Catalysed by carotenoid 1,2-hydratase: E2E27_07355.
- Dimethylallyl diphosphate <=> tRNA containing 6-isopentenyladenosine. Dimethylallyl diphosphate + tRNA adenine <=> Diphosphate + tRNA containing 6-isopentenyladenosine (R01122, EC 2.5.1.75). Catalysed by tRNA dimethylallyltransferase: miaA (E2E27_12485).
- Dimethylallyl diphosphate <=> 1-Hydroxy-2-methyl-2-butenyl 4-diphosphate. Dimethylallyl diphosphate + 2 Oxidized ferredoxin + H2O <=> 1-Hydroxy-2-methyl-2-butenyl 4-diphosphate + 2 Reduced ferredoxin + 2 H+ (R08210, EC 1.17.7.4). Catalysed by 4-hydroxy-3-methylbut-2-en-1-yl diphosphate reductase: ispH.
- Menaquinone <=> Menaquinol. Menaquinone + H+ + NADH <=> Menaquinol + NAD+ (R02964, EC 1.6.5.2). Catalysed by NAD(P)H dehydrogenase (quinone): wrbA (E2E27_06200).
- Isochorismate <=> Salicylate. Isochorismate <=> Salicylate + Pyruvate (R06602, EC 4.2.99.21). Catalysed by isochorismate pyruvate lyase: E2E27_12395.
- Phylloquinol <=> Phylloquinone. Phylloquinone + NADH + H+ <=> Phylloquinol + NAD+ (R03816, EC 1.6.5.2). Catalysed by NAD(P)H dehydrogenase (quinone): wrbA.
- L-Valine <=> 3-Methyl-2-oxobutanoic acid. L-Valine + H2O + NAD+ <=> 3-Methyl-2-oxobutanoic acid + Ammonia + NADH + H+ (R01434, EC 1.4.1.9). Catalysed by leucine dehydrogenase: E2E27_13690.
- L-Isoleucine <=> (S)-3-Methyl-2-oxopentanoic acid. L-Isoleucine + NAD+ + H2O <=> (S)-3-Methyl-2-oxopentanoic acid + Ammonia + NADH + H+ (R02196, EC 1.4.1.9). Catalysed by leucine dehydrogenase: E2E27_13690.
- 2-Oxoglutarate <=> Succinyl-CoA. 2-Oxoglutarate + CoA + NAD+ <=> Succinyl-CoA + CO2 + NADH + H+ (R08549, EC 1.2.1.105). Catalysed by 2-oxoglutarate dehydrogenase E1 component: E2E27_09665; dihydrolipoyl dehydrogenase: lpdA, E2E27_15125; 2-oxoglutarate dehydrogenase E2 component (dihydrolipoamide succinyltransferase): odhB (E2E27_09660).
- L-Glutamate <=> 2-Oxoglutarate. 2 L-Glutamate + NADP+ <=> L-Glutamine + 2-Oxoglutarate + NADPH + H+ (R00114, EC 1.4.1.13). Catalysed by glutamate synthase (NADPH) large chain: gltB (E2E27_10320); glutamate synthase (NADPH) small chain: E2E27_10325.
- L-Glutamate <=> L-Glutamyl 5-phosphate. ATP + L-Glutamate <=> ADP + L-Glutamyl 5-phosphate (R00239, EC 2.7.2.11). Catalysed by glutamate 5-kinase: E2E27_15485.
- L-Glutamate <=> N-Acetyl-L-glutamate. Acetyl-CoA + L-Glutamate <=> CoA + N-Acetyl-L-glutamate (R00259, EC 2.3.1.1). Catalysed by glutamate N-acetyltransferase / amino-acid N-acetyltransferase: argJ (E2E27_13015).
- N-Acetyl-L-glutamate <=> N-Acetyl-L-glutamate 5-phosphate. ATP + N-Acetyl-L-glutamate <=> ADP + N-Acetyl-L-glutamate 5-phosphate (R02649, EC 2.7.2.8). Catalysed by acetylglutamate kinase: argB (E2E27_05285).
- Uroporphyrinogen I <=> Coproporphyrinogen I. Uroporphyrinogen I <=> Coproporphyrinogen I + 4 CO2 (R04972, EC 4.1.1.37). Catalysed by uroporphyrinogen decarboxylase: E2E27_03190.
- Protoporphyrin <=> Magnesium protoporphyrin. ATP + Protoporphyrin + Magnesium cation + H2O <=> ADP + Orthophosphate + Magnesium protoporphyrin + 2 H+ (R03877, EC 6.6.1.1). Catalysed by magnesium chelatase subunit H: E2E27_07250; magnesium chelatase subunit D: E2E27_07530; magnesium chelatase subunit I: bchI (E2E27_07535).
- Magnesium protoporphyrin <=> Magnesium protoporphyrin monomethyl ester. S-Adenosyl-L-methionine + Magnesium protoporphyrin <=> S-Adenosyl-L-homocysteine + Magnesium protoporphyrin monomethyl ester (R04237, EC 2.1.1.11). Catalysed by magnesium-protoporphyrin O-methyltransferase: E2E27_07240.
- Magnesium protoporphyrin monomethyl ester <=> 13(1)-Hydroxy-magnesium-protoporphyrin IX 13-monomethyl ester. Magnesium protoporphyrin monomethyl ester + NADPH + H+ + Oxygen <=> 13(1)-Hydroxy-magnesium-protoporphyrin IX 13-monomethyl ester + NADP+ + H2O (R06265, EC 1.14.13.81). Catalysed by magnesium-protoporphyrin IX monomethyl ester (oxidative) cyclase: acsF (E2E27_07210).
- 13(1)-Hydroxy-magnesium-protoporphyrin IX 13-monomethyl ester <=> 13(1)-Oxo-magnesium-protoporphyrin IX 13-monomethyl ester. 13(1)-Hydroxy-magnesium-protoporphyrin IX 13-monomethyl ester + NADPH + H+ + Oxygen <=> 13(1)-Oxo-magnesium-protoporphyrin IX 13-monomethyl ester + NADP+ + 2 H2O (R06266, EC 1.14.13.81). Catalysed by magnesium-protoporphyrin IX monomethyl ester (oxidative) cyclase: acsF.
- 13(1)-Oxo-magnesium-protoporphyrin IX 13-monomethyl ester <=> Divinylprotochlorophyllide. 13(1)-Oxo-magnesium-protoporphyrin IX 13-monomethyl ester + NADPH + H+ + Oxygen <=> Divinylprotochlorophyllide + NADP+ + 2 H2O (R06267, EC 1.14.13.81). Catalysed by magnesium-protoporphyrin IX monomethyl ester (oxidative) cyclase: acsF.
- 13(1)-Oxo-magnesium-protoporphyrin IX 13-monomethyl ester <=> Divinylprotochlorophyllide. 13(1)-Oxo-magnesium-protoporphyrin IX 13-monomethyl ester + S-Adenosyl-L-methionine <=> Divinylprotochlorophyllide + 5'-Deoxyadenosine + L-Methionine (R06270, EC 1.21.98.3). Catalysed by anaerobic magnesium-protoporphyrin IX monomethyl ester cyclase: bchE (E2E27_00525), bchE (E2E27_01125).
- 13(1)-Hydroxy-magnesium-protoporphyrin IX 13-monomethyl ester <=> 13(1)-Oxo-magnesium-protoporphyrin IX 13-monomethyl ester. 13(1)-Hydroxy-magnesium-protoporphyrin IX 13-monomethyl ester + S-Adenosyl-L-methionine <=> 13(1)-Oxo-magnesium-protoporphyrin IX 13-monomethyl ester + 5'-Deoxyadenosine + L-Methionine (R06269, EC 1.21.98.3). Catalysed by anaerobic magnesium-protoporphyrin IX monomethyl ester cyclase: bchE.
- Magnesium protoporphyrin monomethyl ester <=> 13(1)-Hydroxy-magnesium-protoporphyrin IX 13-monomethyl ester. Magnesium protoporphyrin monomethyl ester + S-Adenosyl-L-methionine + H2O <=> 13(1)-Hydroxy-magnesium-protoporphyrin IX 13-monomethyl ester + 5'-Deoxyadenosine + L-Methionine (R06268, EC 1.21.98.3). Catalysed by anaerobic magnesium-protoporphyrin IX monomethyl ester cyclase: bchE.
- Heme <=> Heme O. Heme + H2O + trans,trans-Farnesyl diphosphate <=> Heme O + Diphosphate (R07411, EC 2.5.1.141). Catalysed by heme o synthase: E2E27_14500.
- Heme O <=> Heme A. Heme O + H2O + 2 Acceptor <=> Heme A + 2 Reduced acceptor (R07412, EC 1.17.99.9). Catalysed by heme a synthase: E2E27_03035.
- 3-Phospho-D-glycerate <=> 3-Phospho-D-glyceroyl phosphate. ATP + 3-Phospho-D-glycerate <=> ADP + 3-Phospho-D-glyceroyl phosphate (R01512, EC 2.7.2.3). Catalysed by phosphoglycerate kinase: E2E27_12855.
- 3-Phospho-D-glycerate <=> 3-Phosphonooxypyruvate. 3-Phospho-D-glycerate + NAD+ <=> 3-Phosphonooxypyruvate + NADH + H+ (R01513, EC 1.1.1.95). Catalysed by D-3-phosphoglycerate dehydrogenase / 2-oxoglutarate reductase: E2E27_15195.
- L-Serine <=> Pyruvate. L-Serine <=> Pyruvate + Ammonia (R00220, EC 4.3.1.19). Catalysed by threonine dehydratase: E2E27_13385, E2E27_15740.
- L-Serine <=> O-Phospho-L-serine. O-Phospho-L-serine + H2O <=> L-Serine + Orthophosphate (R00582, EC 3.1.3.3). Catalysed by phosphoserine phosphatase: serB (E2E27_12480).
- O-Phospho-L-serine <=> 3-Phosphonooxypyruvate. O-Phospho-L-serine + 2-Oxoglutarate <=> 3-Phosphonooxypyruvate + L-Glutamate (R04173, EC 2.6.1.52). Catalysed by phosphoserine aminotransferase: E2E27_15200.
- L-Cystathionine <=> L-Homocysteine. L-Cystathionine + H2O <=> L-Homocysteine + Ammonia + Pyruvate (R01286, EC 4.4.1.13). Catalysed by cysteine-S-conjugate beta-lyase: metC (E2E27_15440).
- L-Homocysteine <=> L-Methionine. 5-Methyltetrahydrofolate + L-Homocysteine <=> Tetrahydrofolate + L-Methionine (R00946, EC 2.1.1.13). Catalysed by 5-methyltetrahydrofolate--homocysteine methyltransferase: E2E27_06095, metH (E2E27_06100).
- 2-(2'-Methylthio)ethylmalic acid <=> 3-(2'-Methylthio)ethylmalic acid (R08620, EC 4.2.1.170). Catalysed by 3-isopropylmalate/(R)-2-methylmalate dehydratase large subunit: leuC.
- 2-Oxo-5-methylthiopentanoic acid <=> Homomethionine. 2-Oxo-5-methylthiopentanoic acid + L-Amino acid <=> Homomethionine + 2-Oxo acid (R08622, EC 2.6.1.-). Catalysed by branched-chain amino acid aminotransferase: E2E27_09335.
- L-Homocysteine <=> L-Methionine. 5-Methyltetrahydropteroyltri-L-glutamate + L-Homocysteine <=> Tetrahydropteroyltri-L-glutamate + L-Methionine (R04405, EC 2.1.1.14). Catalysed by 5-methyltetrahydropteroyltriglutamate--homocysteine methyltransferase: E2E27_06215.
- D-Glycerate <=> 2-Phospho-D-glycerate. D-Glycerate + ATP <=> 2-Phospho-D-glycerate + ADP (R08572, EC 2.7.1.165). Catalysed by glycerate 2-kinase: E2E27_18070.
- 2-Phospho-D-glycerate <=> Phosphoenolpyruvate. 2-Phospho-D-glycerate <=> Phosphoenolpyruvate + H2O (R00658, EC 4.2.1.11). Catalysed by enolase 1/2/3: E2E27_12265.
- 2-Phospho-D-glycerate <=> 3-Phospho-D-glycerate (R01518, EC 5.4.2.11). Catalysed by 2,3-bisphosphoglycerate-dependent phosphoglycerate mutase: gpmA (E2E27_03655).
- Ammonia <=> L-Glutamine. L-Glutamine + H2O <=> L-Glutamate + Ammonia (R00256, EC 3.5.1.2, 6.3.5.5). Catalysed by carbamoyl-phosphate synthase large subunit: carB; carbamoyl-phosphate synthase small subunit: carA; phosphoribosylformylglycinamidine synthase subunit PurQ / glutaminase: purQ (E2E27_14780).
- L-Proline <=> (S)-1-Pyrroline-5-carboxylate. L-Proline + NAD+ <=> (S)-1-Pyrroline-5-carboxylate + NADH + H+ (R01248, EC 1.5.1.2). Catalysed by pyrroline-5-carboxylate reductase: E2E27_15515.
- L-Proline <=> (S)-1-Pyrroline-5-carboxylate. L-Proline + NADP+ <=> (S)-1-Pyrroline-5-carboxylate + NADPH + H+ (R01251, EC 1.5.1.2). Catalysed by pyrroline-5-carboxylate reductase: E2E27_15515.
- L-Proline <=> (S)-1-Pyrroline-5-carboxylate. L-Proline + Quinone <=> (S)-1-Pyrroline-5-carboxylate + Hydroquinone (R01253, EC 1.5.5.2). Catalysed by RHH-type transcriptional regulator, proline utilization regulon repressor / proline dehydrogenase / delta 1-pyrroline-5-carboxylate dehydrogenase: putA (E2E27_05380).
- ATP + Glycerol <=> ADP + sn-Glycerol 3-phosphate (R00847, EC 2.7.1.30). Catalysed by glycerol kinase: glpK (E2E27_17320).
- CDP-diacylglycerol <=> Phosphatidylserine. CDP-diacylglycerol + L-Serine <=> CMP + Phosphatidylserine (R01800, EC 2.7.8.8). Catalysed by CDP-diacylglycerol---serine O-phosphatidyltransferase: E2E27_13780.
- Phosphatidylserine <=> Phosphatidylethanolamine. Phosphatidylserine <=> Phosphatidylethanolamine + CO2 (R02055, EC 4.1.1.65). Catalysed by phosphatidylserine decarboxylase: E2E27_13785, psd (E2E27_15135).
- Phosphatidate <=> CDP-diacylglycerol. CTP + Phosphatidate <=> Diphosphate + CDP-diacylglycerol (R01799, EC 2.7.7.41). Catalysed by phosphatidate cytidylyltransferase: E2E27_13735.
- Phosphatidate <=> 1-Acyl-sn-glycerol 3-phosphate. Phosphatidate + CoA <=> 1-Acyl-sn-glycerol 3-phosphate + Acyl-CoA (R02241, EC 2.3.1.51). Catalysed by 1-acyl-sn-glycerol-3-phosphate acyltransferase: E2E27_00335.
- Links Triacylglycerol and 1,2-Diacyl-sn-glycerol. Triacylglycerol + CoA <=> 1,2-Diacyl-sn-glycerol + Acyl-CoA (R02251, EC 2.3.1.20). Catalysed by wax synthase / diacylglycerol O-acyltransferase: E2E27_16425.
- ADP <=> ATP. ATP + NDP <=> ADP + Nucleoside triphosphate (R00331, EC 2.7.4.6). Catalysed by nucleoside-diphosphate kinase: E2E27_08705.
- L-Glutamate 5-semialdehyde <=> L-Glutamyl 5-phosphate. L-Glutamate 5-semialdehyde + Orthophosphate + NADP+ <=> L-Glutamyl 5-phosphate + NADPH + H+ (R03313, EC 1.2.1.41). Catalysed by glutamate-5-semialdehyde dehydrogenase: E2E27_03445.
- N-Acetyl-L-glutamate 5-semialdehyde <=> N-Acetyl-L-glutamate 5-phosphate. N-Acetyl-L-glutamate 5-semialdehyde + Orthophosphate + NADP+ <=> N-Acetyl-L-glutamate 5-phosphate + NADPH + H+ (R03443, EC 1.2.1.38). Catalysed by N-acetyl-gamma-glutamyl-phosphate reductase: argC (E2E27_15685).
- L-Ornithine <=> Putrescine. L-Ornithine <=> Putrescine + CO2 (R00670, EC 4.1.1.17). Catalysed by ornithine decarboxylase: E2E27_13355.
- sn-Glycerol 3-phosphate <=> Glycerone phosphate. sn-Glycerol 3-phosphate + NAD+ <=> Glycerone phosphate + NADH + H+ (R00842, EC 1.1.1.94). Catalysed by glycerol-3-phosphate dehydrogenase (NAD(P)+): E2E27_08430.
- sn-Glycerol 3-phosphate <=> Glycerone phosphate. sn-Glycerol 3-phosphate + NADP+ <=> Glycerone phosphate + NADPH + H+ (R00844, EC 1.1.1.94). Catalysed by glycerol-3-phosphate dehydrogenase (NAD(P)+): E2E27_08430.
- sn-Glycerol 3-phosphate <=> Glycerone phosphate. sn-Glycerol 3-phosphate + FAD <=> Glycerone phosphate + FADH2 (R00848, EC 1.1.5.3). Catalysed by glycerol-3-phosphate dehydrogenase: E2E27_16265.
- sn-Glycerol 3-phosphate <=> 1-Acyl-sn-glycerol 3-phosphate. Acyl phosphate + sn-Glycerol 3-phosphate <=> 1-Acyl-sn-glycerol 3-phosphate + Orthophosphate (R12241, EC 2.3.1.275). Catalysed by acyl phosphate:glycerol-3-phosphate acyltransferase: plsY (E2E27_13310).
- D-Ribulose 5-phosphate <=> D-Xylulose 5-phosphate (R01529, EC 5.1.3.1). Catalysed by ribulose-phosphate 3-epimerase: E2E27_02765.
- 2-Polyprenyl-6-methoxyphenol <=> 2-Polyprenyl-6-methoxy-1,4-benzoquinone. 2-Polyprenyl-6-methoxyphenol + Oxygen <=> 2-Polyprenyl-6-methoxy-1,4-benzoquinone + H2O (R08773, EC 1.14.13.-). Catalysed by 2-octaprenyl-6-methoxyphenol hydroxylase: E2E27_08455.
